Nitrogen metabolism in an organism or community that the file does not name
Subsystem of Desulfovibrio_8 (cgj-tang/MAMBO_MCMC_run), a genome-scale metabolic model of an organism or community that the file does not name. It holds 5 reactions and 7 genes.
The model file names no subsystems; reactions are grouped by the subsystem or pathway that their identifiers have in BiGG, VMH, KEGG or MetaCyc, so a group may be only a fragment of its pathway.

1. ammonia:ferricytochrome-c oxidoreductase (rxn03978_c0), EC 1.7.2.2
   2 H2O + NH3 + 6 Cytochrome c3+ <=> 8 H+ + Nitrite + 6 Cytochrome c2+  (cytosol_0)
   Genes: (kb|g.3574.peg.181) or (kb|g.3574.peg.1629)

2. Ammonia:ferredoxin oxidoreductase (rxn05893_c0), EC 1.7.7.1
   8 H+ + Nitrite + 6 Reducedferredoxin => 2 H2O + NH3 + 6 Oxidizedferredoxin  (cytosol_0)
   Genes: unknown gene

3. reduced ferredoxin:dinitrogen oxidoreductase (ATP-hydrolysing) (rxn06874_c0), EC 1.18.6.1
   16 H2O + 16 ATP + N2 + 8 Reducedferredoxin <=> 16 ADP + 16 Phosphate + 2 NH3 + 6 H+ + 8 Oxidizedferredoxin + H2  (cytosol_0)
   Genes: (kb|g.3574.peg.2125) or (kb|g.3574.peg.2531) or (kb|g.3574.peg.2108)

4. Carbonic acid hydro-lyase (rxn00102_c0), EC 4.2.1.1
   H+ + H2CO3 <=> H2O + CO2  (cytosol_0)
   Genes: (kb|g.3574.peg.1596) or (kb|g.3574.peg.2454)

5. carbamate hydro-lyase (rxn05064_c0), EC 3.5.1.110, 4.2.1.104
   2 H+ + Carbamate <=> CO2 + NH3  (cytosol_0)
   Genes: unknown gene